Pathway: Biotin metabolism - Anaplasma marginale Dawn
KEGG pathway amw00780
Organism: Anaplasma marginale Dawn (Prokaryotes > Bacteria > Alphaproteobacteria > Anaplasma)
Derived from the reference map by orthology, which does not show that the pathway is active here.
Class: Metabolism > Metabolism of cofactors and vitamins

## Biotin biosynthesis, pimeloyl-ACP/CoA => biotin (module M00123, complete in this genome)
Step 1: Pimeloyl-[acyl-carrier protein] => 8-Amino-7-oxononanoate. Pimeloyl-[acyl-carrier protein] + L-Alanine <=> 8-Amino-7-oxononanoate + Acyl-carrier protein + CO2 (R10124, EC 2.3.1.47). Catalysed by 8-amino-7-oxononanoate synthase: U370_01010.
Step 2: New starting compound: Pimeloyl-CoA => 8-Amino-7-oxononanoate. Pimeloyl-CoA + L-Alanine <=> 8-Amino-7-oxononanoate + CoA + CO2 (R03210, EC 2.3.1.47). Catalysed by 8-amino-7-oxononanoate synthase: U370_01010.
Step 3: 8-Amino-7-oxononanoate => 7,8-Diaminononanoate. S-Adenosyl-L-methionine + 8-Amino-7-oxononanoate <=> S-Adenosyl-4-methylthio-2-oxobutanoate + 7,8-Diaminononanoate (R03231, EC 2.6.1.62). Catalysed by adenosylmethionine---8-amino-7-oxononanoate aminotransferase: U370_02100.
Step 4: 7,8-Diaminononanoate => Dethiobiotin. ATP + 7,8-Diaminononanoate + CO2 <=> ADP + Orthophosphate + Dethiobiotin (R03182, EC 6.3.3.3). Catalysed by dethiobiotin synthetase: U370_04250.
Step 5: Dethiobiotin => Biotin. Dethiobiotin + Sulfur donor + 2 S-Adenosyl-L-methionine + 2 e- + 2 H+ <=> Biotin + 2 L-Methionine + 2 5'-Deoxyadenosine (R01078, EC 2.8.1.6). Catalysed by biotin synthase: U370_03690.

## Pimeloyl-ACP biosynthesis, BioC-BioH pathway, malonyl-ACP => pimeloyl-ACP (module M00572, partly present)
Step 1: Malonyl-[acyl-carrier protein] => Malonyl-[acp] methyl ester. Reaction R09543. No gene is listed for this step.
Step 2: Malonyl-[acp] methyl ester => 3-Ketoglutaryl-[acp] methyl ester. Malonyl-[acp] methyl ester + Malonyl-[acyl-carrier protein] <=> 3-Ketoglutaryl-[acp] methyl ester + CO2 + Acyl-carrier protein (R10115, EC 2.3.1.179). Catalysed by 3-oxoacyl-[acyl-carrier-protein] synthase II: U370_01280.
Step 3: 3-Ketoglutaryl-[acp] methyl ester => 3-Hydroxyglutaryl-[acp] methyl ester. 3-Ketoglutaryl-[acp] methyl ester + NADPH + H+ <=> 3-Hydroxyglutaryl-[acp] methyl ester + NADP+ (R10116, EC 1.1.1.100). Catalysed by 3-oxoacyl-[acyl-carrier protein] reductase: U370_02225.
Step 4: 3-Hydroxyglutaryl-[acp] methyl ester => Enoylglutaryl-[acp] methyl ester. 3-Hydroxyglutaryl-[acp] methyl ester <=> Enoylglutaryl-[acp] methyl ester + H2O (R10117, EC 4.2.1.59). Catalysed by 3-hydroxyacyl-[acyl-carrier-protein] dehydratase: U370_04125.
Step 5: Enoylglutaryl-[acp] methyl ester => Glutaryl-[acp] methyl ester. Reaction R10118. No gene is listed for this step.
Step 6: Glutaryl-[acp] methyl ester => 3-Ketopimeloyl-[acp] methyl ester. Glutaryl-[acp] methyl ester + Malonyl-[acyl-carrier protein] <=> 3-Ketopimeloyl-[acp] methyl ester + CO2 + Acyl-carrier protein (R10119, EC 2.3.1.179). Catalysed by 3-oxoacyl-[acyl-carrier-protein] synthase II: U370_01280.
Step 7: 3-Ketopimeloyl-[acp] methyl ester => 3-Hydroxypimeloyl-[acp] methyl ester. 3-Ketopimeloyl-[acp] methyl ester + NADPH + H+ <=> 3-Hydroxypimeloyl-[acp] methyl ester + NADP+ (R10120, EC 1.1.1.100). Catalysed by 3-oxoacyl-[acyl-carrier protein] reductase: U370_02225.
Step 8: 3-Hydroxypimeloyl-[acp] methyl ester => Enoylpimeloyl-[acp] methyl ester. 3-Hydroxypimeloyl-[acp] methyl ester <=> Enoylpimeloyl-[acp] methyl ester + H2O (R10121, EC 4.2.1.59). Catalysed by 3-hydroxyacyl-[acyl-carrier-protein] dehydratase: U370_04125.
Step 9: Enoylpimeloyl-[acp] methyl ester => Pimeloyl-[acyl-carrier protein] methyl ester. Reaction R10122. No gene is listed for this step.
Step 10: Pimeloyl-[acyl-carrier protein] methyl ester => Pimeloyl-[acyl-carrier protein]. Reaction R09725. No gene is listed for this step.

## Further reactions
- 8-Amino-7-(carboxyamino)nonanoate => Dethiobiotin. 8-Amino-7-(carboxyamino)nonanoate + ATP <=> Dethiobiotin + ADP + Orthophosphate (R12934, EC 6.3.3.3). Catalysed by dethiobiotin synthetase: U370_04250.
- Biotin => Biotinyl-5'-AMP. ATP + Biotin <=> Diphosphate + Biotinyl-5'-AMP (R01074, EC 6.3.4.15). Catalysed by BirA family transcriptional regulator, biotin operon repressor / biotin---[acetyl-CoA-carboxylase] ligase: U370_01435.
- Biotinyl-5'-AMP => Holo-[carboxylase]. Biotinyl-5'-AMP + Apo-[carboxylase] <=> AMP + Holo-[carboxylase] (R05145, EC 6.3.4.15). Catalysed by BirA family transcriptional regulator, biotin operon repressor / biotin---[acetyl-CoA-carboxylase] ligase: U370_01435.

## Modules complete in this genome
- Biotin biosynthesis, pimeloyl-ACP/CoA => biotin (M00123)
